Listeria grayi DSM 20601 (opencobra/cobratoolbox): Terpenoid backbone biosynthesis
Organism: Listeria grayi DSM 20601
11 reactions and 10 genes.

1. 1-deoxy-D-xylulose 5-phosphate synthase, EC 2.2.1.7
   Glyceraldehyde 3-phosphate + H+ + pyruvate => CO2 + 1-deoxy-D-xylulose 5-phosphate  (cytosol)
   Genes: 525367.9.peg.538

2. 1-deoxy-D-xylulose reductoisomerase, reversible
   1-deoxy-D-xylulose 5-phosphate + H+ + NADPH <=> 2-C-methyl-D-erythritol 4-phosphate + NADP+  (cytosol)
   Genes: 525367.9.peg.586

3. 2-C-methyl-D-erythritol 4-phosphate cytidylyltransferase, EC 2.7.7.60
   2-C-methyl-D-erythritol 4-phosphate + CTP + H+ => 4-(cytidine 5-diphospho)-2-C-methyl-D-erythritol + Diphosphate  (cytosol)
   Genes: 525367.9.peg.1013

4. 4-(cytidine 5-diphospho)-2-C-methyl-D-erythritol kinase, EC 2.7.1.148
   4-(cytidine 5-diphospho)-2-C-methyl-D-erythritol + ATP => 2-phospho-4-(cytidine 5-diphospho)-2-C-methyl-D-erythritol + ADP + H+  (cytosol)
   Genes: 525367.9.peg.2090

5. 2-C-methyl-D-erythritol 2,4-cyclodiphosphate synthase, EC 4.6.1.12
   2-phospho-4-(cytidine 5-diphospho)-2-C-methyl-D-erythritol => 2-C-methyl-D-erythritol 2,4-cyclodiphosphate + CMP  (cytosol)
   Genes: 525367.9.peg.1014

6. geranylgeranyltransferase
   2 2-trans,6-trans,10-trans-geranylgeranyl diphosphate(3-) <=> Prephytoene diphosphate + Diphosphate  (cytosol)
   Genes: 525367.9.peg.281

7. geranylgeranyltransferase
   Prephytoene diphosphate <=> Phytoene + Diphosphate  (cytosol)
   Genes: 525367.9.peg.281

8. geranylgeranyltransferase
   Prephytoene diphosphate <=> 15-cis-Phytoene + Diphosphate  (cytosol)
   Genes: 525367.9.peg.281

9. geranylgeranyltranstransferase, EC 2.5.1.81
   2-trans,6-trans,10-trans-geranylgeranyl diphosphate(3-) + Isopentenyl diphosphate => all-trans-Pentaprenyl diphosphate + Diphosphate  (cytosol)
   Genes: (525367.9.peg.1712 and 525367.9.peg.1714) or (525367.9.peg.1839 and 525367.9.peg.1840)

10. trans-pentaprenyltranstransferase, EC 2.5.1.-
   Isopentenyl diphosphate + all-trans-Pentaprenyl diphosphate => all-trans-Hexaprenyl diphosphate + Diphosphate  (cytosol)
   Genes: (525367.9.peg.1712 and 525367.9.peg.1714) or (525367.9.peg.1839 and 525367.9.peg.1840)

11. trans-hexaprenyltranstransferase, EC 2.5.1.-
   all-trans-Hexaprenyl diphosphate + Isopentenyl diphosphate => all-trans-Heptaprenyl diphosphate + Diphosphate  (cytosol)
   Genes: (525367.9.peg.1712 and 525367.9.peg.1714) or (525367.9.peg.1839 and 525367.9.peg.1840)